Pyrimidine metabolism in Chloracidobacterium thermophilum (strain B)
Subsystem of Path2Models BMID000000141845, a genome-scale metabolic model of Chloracidobacterium thermophilum (strain B). It holds 58 reactions and 70 genes.
The model assigns no subsystems; reactions are grouped by the KEGG pathway of their KEGG reaction, so a group may be only a fragment of its pathway. Arrows are two-way because the pipeline did not curate directions.

reaction | equation | compartment | EC | gene rule | PMID
MNXR56029_i: ATP:UMP phosphotransferase | UDP + ADP <=> ATP + UMP(2-) | intracellular | 2.7.4.14, 2.7.4.22, 2.7.4.25, 2.7.4.4 | Cabther_A0386 or Cabther_A0488 or MetaCyc_GHDQ_386_MONOMER or MetaCyc_GHDQ_488_MONOMER | -
MNXR56037_i: UMP:diphosphate phospho-alpha-D-ribosyltransferase | uracil + 5-phosphoribosyl diphosphate <=> diphosphate(3-) + UMP(2-) | intracellular | 2.4.2.9 | Cabther_A0072 or MetaCyc_GHDQ_72_MONOMER | -
MNXR55810_i: Orotidine-5'-phosphate:diphosphate phospho-alpha-D-ribosyl-transferase | orotate + 5-phosphoribosyl diphosphate <=> diphosphate(3-) + orotidine 5'-phosphate(3-) | intracellular | 2.4.2.10 | Cabther_A1183 or MetaCyc_GHDQ_1183_MONOMER | -
MNXR3967_i: orotidine-5'-phosphate carboxy-lyase (UMP-forming) | H(+) + orotidine 5'-phosphate(3-) <=> CO(2) + UMP(2-) | intracellular | 4.1.1.23 | Cabther_A1907 or MetaCyc_GHDQ_1907_MONOMER | -
MNXR3875_i: Uridine 5'-monophosphate phosphohydrolase | H2O + UMP(2-) <=> uridine + phosphate | intracellular | 3.1.3.1, 3.1.3.2, 3.1.3.25, 3.1.3.31, 3.1.3.5, 3.1.4.16 | Cabther_A0961 | -
MNXR1374_i: Cytidine aminohydrolase | H(+) + H2O + cytidine <=> NH4(+) + uridine | intracellular | 3.5.4.5 | Cabther_A0102 or MetaCyc_GHDQ_102_MONOMER | -
MNXR1476_i: CTP aminohydrolase | H(+) + H2O + CTP(3-) <=> UTP (3-) + NH4(+) | intracellular | 3.5.4.13 | Cabther_A1562 | -
MNXR1317_i: UTP:ammonia ligase (ADP-forming) | 2 H(+) + CTP(3-) + ADP + phosphate <=> UTP (3-) + NH4(+) + ATP | intracellular | 6.3.4.2 | Cabther_B0006 | -
MNXR1475_i: dCTP aminohydrolase | H(+) + H2O + dCTP(3-) <=> NH4(+) + dUTP(3-) | intracellular | 3.5.4.13, 3.5.4.14 | Cabther_A1562 or MetaCyc_GHDQ_1562_MONOMER | -
MNXR4651_i: 2'-Deoxyuridine 5'-triphosphate:oxydized-thioredoxin 2'-oxidoreductase | thioredoxin disulfide + H2O + dUTP(3-) <=> UTP (3-) + thioredoxin | intracellular | 1.17.4.2 | Cabther_A1981 | -
MNXR55892_i: 2'-Deoxyuridine 5'-diphosphate:oxidized-thioredoxin 2'-oxidoreductase | thioredoxin + UDP <=> thioredoxin disulfide + H2O + dUDP | intracellular | 1.17.4.1 | Cabther_B0038 or Cabther_B0607 or Cabther_B0608 or MetaCyc_GHDQ_2311_MONOMER or MetaCyc_GHDQ_2880_MONOMER or MetaCyc_GHDQ_2881_MONOMER | -
MNXR55763_i: ATP:dUDP phosphotransferase | H(+) + ATP + dUDP <=> dUTP(3-) + ADP | intracellular | 2.7.4.6 | Cabther_A0317 or MetaCyc_GHDQ_317_MONOMER | -
MNXR1816_i: dUTP nucleotidohydrolase | H2O + dUTP(3-) <=> H(+) + diphosphate(3-) + dUMP | intracellular | 3.6.1.19, 3.6.1.23 | Cabther_A2252 | -
MNXR56041_i: ATP:dUMP phosphotransferase | dUDP + ADP <=> dUMP + ATP | intracellular | 2.7.4.14, 2.7.4.22, 2.7.4.25, 2.7.4.4, 2.7.4.9, 2.7.4.- | Cabther_A1095 or Cabther_A2048 | -
MNXR1812_i: ATP:deoxyuridine 5'-phosphotransferase | H(+) + dUMP + ADP <=> ATP + 2'-deoxyuridine | intracellular | 2.7.1.21, 2.7.1.76 | Cabther_A1661 or MetaCyc_GHDQ_1661_MONOMER | -
MNXR1478_i: Deoxycytidine aminohydrolase | H(+) + H2O + 2'-deoxycytidine <=> NH4(+) + 2'-deoxyuridine | intracellular | 3.5.4.14, 3.5.4.5 | Cabther_A0102 | -
MNXR1813_i: deoxyuridine:orthophosphate 2-deoxy-D-ribosyltransferase | 2'-deoxyuridine + phosphate <=> uracil + 2-deoxy-alpha-D-ribose 1-phosphate(2-) | intracellular | 2.4.2.1, 2.4.2.2, 2.4.2.23, 2.4.2.4 | Cabther_A1329 or MetaCyc_GHDQ_1074_MONOMER | -
MNXR5093_i: thymidine:phosphate deoxy-alpha-D-ribosyltransferase | thymidine + phosphate <=> thymine + 2-deoxy-alpha-D-ribose 1-phosphate(2-) | intracellular | 2.4.2.2, 2.4.2.4 | MetaCyc_GHDQ_1074_MONOMER | -
MNXR56054_i: uracil hydro-lyase (adding D-ribose 5-phosphate;pseudouridine-5'-phosphate-forming) | H2O + pseudouridine 5'-phosphate(2-) <=> uracil + D-ribose 5-phosphate | intracellular | 3.2.-.-, 4.2.1.70 | Cabther_B0467 | -
MNXR4548_i: Uridine:phosphate alpha-D-ribosyltransferase | uridine + phosphate <=> uracil + alpha-D-ribose 1-phosphate(2-) | intracellular | 2.4.2.2, 2.4.2.3 | - | -
MNXR4547_i: Cytidine:orthophosphate alpha-D-ribosyltransferase | cytidine + phosphate <=> alpha-D-ribose 1-phosphate(2-) + cytosine | intracellular | 2.4.2.2 | Cabther_A1074 | -
MNXR57736_i: Cytidine ribohydrolase | H2O + cytidine <=> beta-D-ribose + cytosine | intracellular | 3.2.2.1, 3.2.2.3, 3.2.2.8 | Cabther_A1074 | -
MNXR1306_i: Cytosine aminohydrolase | H(+) + H2O + cytosine <=> NH4(+) + uracil | intracellular | 3.5.4.1 | MetaCyc_GHDQ_571_MONOMER or MetaCyc_GHDQ_2117_MONOMER or MetaCyc_GHDQ_2266_MONOMER | -
MNXR5095_i: 5,10-Methylenetetrahydrofolate:dUMP C-methyltransferase | (6R)-5,10-methylenetetrahydrofolate + dUMP <=> dTMP + dihydrofolate(2-) | intracellular | 2.1.1.45 | - | -
MNXR55303_i: ATP:dTMP phosphotransferase | dTDP + ADP <=> dTMP + ATP | intracellular | 2.7.4.12, 2.7.4.9 | Cabther_A1095 or Cabther_A2048 or MetaCyc_GHDQ_1095_MONOMER or MetaCyc_GHDQ_2047_MONOMER or MetaCyc_GHDQ_2048_MONOMER | -
MNXR3878_i: Thymidylate 5'-phosphohydrolase | H2O + dTMP <=> thymidine + phosphate | intracellular | 3.1.3.35, 3.1.3.5 | Cabther_A0961 | -
MNXR5091_i: ATP:thymidine 5'-phosphotransferase | H(+) + dTMP + ADP <=> ATP + thymidine | intracellular | 2.7.1.21 | Cabther_A1661 or MetaCyc_GHDQ_1661_MONOMER | -
MNXR59158_i: UTP:RNA uridylyltransferase | diphosphate(3-) + A 3'-phosphopolynucleotide <=> UTP (3-) + A 3'-phosphopolynucleotide | intracellular | 2.7.7.48, 2.7.7.52, 2.7.7.6 | Cabther_A0241 or Cabther_A0242 or Cabther_A0574 or Cabther_A1484 | -
MNXR59153_i: polyribonucleotide:phosphate uridylyltransferase | UDP + A 3'-phosphopolynucleotide <=> A 3'-phosphopolynucleotide + phosphate | intracellular | 2.7.7.8 | Cabther_A0119 | -
MNXR59157_i: CTP:RNA cytidylyltransferase (DNA-directed) | A 3'-phosphopolynucleotide + CTP(3-) <=> diphosphate(3-) + A 3'-phosphopolynucleotide | intracellular | 2.7.7.48, 2.7.7.6 | Cabther_A0241 or Cabther_A0242 or Cabther_A0574 or Cabther_A1484 | -
MNXR59155_i: polyribonucleotide:phosphate cytidylyltransferase | CDP + A 3'-phosphopolynucleotide <=> A 3'-phosphopolynucleotide + phosphate | intracellular | 2.7.7.8 | Cabther_A0119 | -
MNXR14584_i: Deoxycytidine triphosphate:DNA deoxynucleotidyltransferase (DNA-directed) | diphosphate(3-) + DNA <=> dCTP(3-) + DNA | intracellular | 2.7.7.7 | Cabther_A0093 or Cabther_A0546 or Cabther_A0666 or Cabther_A0751 or Cabther_A0936 or Cabther_A1288 or Cabther_A2135 | -
MNXR4649_i: 2'-Deoxyuridine 5'-triphosphate:oxydized-thioredoxin 2'-oxidoreductase | thioredoxin + CTP(3-) <=> thioredoxin disulfide + H2O + dCTP(3-) | intracellular | 1.17.4.2 | Cabther_A1981 | -
MNXR55764_i: ATP:dCDP phosphotransferase | H(+) + ATP + dCDP <=> dCTP(3-) + ADP | intracellular | 2.7.4.6 | Cabther_A0317 or MetaCyc_GHDQ_317_MONOMER | -
MNXR5117_i: NADPH:oxidized-thioredoxin oxidoreductase | H(+) + thioredoxin disulfide + NADPH <=> thioredoxin + NADP(+) | intracellular | 1.6.4.5, 1.8.1.9 | Cabther_A0833 or Cabther_A1721 or Cabther_A2020 or MetaCyc_GHDQ_474_MONOMER or MetaCyc_GHDQ_833_MONOMER or MetaCyc_GHDQ_1721_MONOMER or MetaCyc_GHDQ_2020_MONOMER | -
MNXR8993_i: 3-hydroxypropionate:NADP+ oxidoreductase | H(+) + 3-oxopropanoate + NADPH <=> NADP(+) + 3-hydroxypropanoate | intracellular | 1.1.1.-, 1.1.1.298 | Cabther_B0159 | -
MNXR55890_i: 2'-Deoxycytidine diphosphate:oxidized-thioredoxin 2'-oxidoreductase | thioredoxin + CDP <=> thioredoxin disulfide + H2O + dCDP | intracellular | 1.17.4.1 | Cabther_B0038 or Cabther_B0607 or Cabther_B0608 or MetaCyc_GHDQ_2311_MONOMER or MetaCyc_GHDQ_2880_MONOMER or MetaCyc_GHDQ_2881_MONOMER | -
MNXR55188_i: ATP:dCMP phosphotransferase | dCDP + ADP <=> dCMP(2-) + ATP | intracellular | 2.7.4.14, 2.7.4.25, 2.7.4.- | Cabther_A0488 or MetaCyc_GHDQ_488_MONOMER | -
MNXR3876_i: 2'-Deoxycytidine 5'-monophosphate phosphohydrolase | H2O + dCMP(2-) <=> 2'-deoxycytidine + phosphate | intracellular | 3.1.3.-, 3.1.3.5 | Cabther_A0961 | -
MNXR55753_i: dCDP nucleotidohydrolase | H2O + dCDP <=> H(+) + dCMP(2-) + phosphate | intracellular | 3.6.1.12, 3.6.1.15, 3.6.1.19, 3.6.1.6, 3.6.1.9 | Cabther_A0488 | -
MNXR14585_i: deoxythymidine triphosphate:DNA deoxynucleotidyltransferase (DNA-directed) | diphosphate(3-) + DNA <=> dTTP(3-) + DNA | intracellular | 2.7.7.7 | Cabther_A0093 or Cabther_A0546 or Cabther_A0666 or Cabther_A0751 or Cabther_A0936 or Cabther_A1288 or Cabther_A2135 | -
MNXR55761_i: ATP:dTDP phosphotransferase | H(+) + dTDP + ATP <=> dTTP(3-) + ADP | intracellular | 2.7.4.6 | Cabther_A0317 or MetaCyc_GHDQ_317_MONOMER | -
MNXR3903_i: Uridine triphosphate pyrophosphohydrolase | H(+) + diphosphate(3-) + UMP(2-) <=> UTP (3-) + H2O | intracellular | 3.1.3.31, 3.1.4.1, 3.6.1.19, 3.6.1.23, 3.6.1.8, 3.6.1.9 | Cabther_A2252 | -
MNXR55759_i: ATP:UDP phosphotransferase | H(+) + UDP + ATP <=> UTP (3-) + ADP | intracellular | 2.7.4.6 | Cabther_A0317 or MetaCyc_GHDQ_317_MONOMER | -
MNXR32700_i: UTP:L-glutamine amido-ligase (ADP-forming) | 2 H(+) + CTP(3-) + ADP + L-glutamate + phosphate <=> UTP (3-) + H2O + ATP + L-glutamine zwitterion | intracellular | 6.3.4.2 | Cabther_B0006 or MetaCyc_GHDQ_2279_MONOMER | -
MNXR33037_i: hydrogen-carbonate:L-glutamine amido-ligase (ADP-forming, carbamate-phosphorylating) | H2O + 2 ATP + L-glutamine zwitterion + bicarbonate <=> 2 H(+) + carbamoyl phosphate(2-) + 2 ADP + L-glutamate + phosphate | intracellular | 6.3.5.5 | Cabther_A1794 or Cabther_A2012 or MetaCyc_GHDQ_1794_MONOMER or MetaCyc_GHDQ_2012_MONOMER | -
MNXR856_i: carbamoyl-phosphate:L-aspartate carbamoyltransferase | H(+) + N-carbamoyl-L-aspartate(2-) + phosphate <=> carbamoyl phosphate(2-) + L-aspartate(1-) | intracellular | 2.1.3.2 | Cabther_A0071 or MetaCyc_GHDQ_71_MONOMER | -
MNXR56043_i: GTP:uridine 5'-phosphotransferase | H(+) + uridine + GTP <=> H(+) + GDP(2-) + UMP(2-) | intracellular | 2.7.1.48 | - | -
MNXR55181_i: GTP:cytidine 5'-phosphotransferase | H(+) + cytidine + GTP <=> H(+) + GDP(2-) + CMP | intracellular | 2.7.1.-, 2.7.1.48 | - | -
MNXR5306_i: ATP:uridine 5'-phosphotransferase | H(+) + ADP + UMP(2-) <=> uridine + ATP | intracellular | 2.7.1.48 | - | -
MNXR9364_i: (S)-dihydroorotate:fumarate oxidoreductase | orotate + succinate(2-) <=> (S)-dihydroorotate + fumarate(2-) | intracellular | 1.3.98.1 | Cabther_B0128 | -
MNXR1576_i: (S)-dihydroorotate amidohydrolase | H2O + (S)-dihydroorotate <=> H(+) + N-carbamoyl-L-aspartate(2-) | intracellular | 3.5.2.3 | Cabther_A1563 or MetaCyc_GHDQ_1563_MONOMER | -
MNXR59294_i: (S)-dihydroorotate:quinone oxidoreductase | orotate + a quinol <=> a quinone + (S)-dihydroorotate | intracellular | 1.3.5.2 | Cabther_B0128 | -
MNXR5700_i: (S)-dihydroorotate:NAD+ oxidoreductase | H(+) + NADH(2-) + orotate <=> (S)-dihydroorotate + NAD(+) | intracellular | 1.3.1.14, 1.3.3.2, 1.3.99.11 | Cabther_B0128 | -
MNXR55760_i: ATP:CDP phosphotransferase | H(+) + CDP + ATP <=> CTP(3-) + ADP | intracellular | 2.7.4.3, 2.7.4.6 | Cabther_A0317 or MetaCyc_GHDQ_317_MONOMER | -
MNXR55182_i: ATP:CMP phosphotransferase | CDP + ADP <=> ATP + CMP | intracellular | 2.7.4.14, 2.7.4.25, 2.7.4.3 | Cabther_A0488 or MetaCyc_GHDQ_488_MONOMER | -
MNXR3877_i: Cytidine-5'-monophosphate phosphohydrolase | H2O + CMP <=> cytidine + phosphate | intracellular | 3.1.3.1, 3.1.3.2, 3.1.3.5 | Cabther_A0961 | -
MNXR1376_i: ATP:cytidine 5'-phosphotransferase | H(+) + CMP + ADP <=> ATP + cytidine | intracellular | 2.7.1.-, 2.7.1.48, 2.7.1.76 | - | -